Purine metabolism in Clostridium botulinum Ba4 str. 657
Subsystem of 515621.3 (emmamglass/PATHGENN), a genome-scale metabolic model of Clostridium botulinum Ba4 str. 657. It holds 75 reactions and 115 genes.
The model file names no subsystems; reactions are grouped by the subsystem or pathway that their identifiers have in BiGG, VMH, KEGG or MetaCyc, so a group may be only a fragment of its pathway.
The model names genes by KEGG entries, such as pagh:NIES204_13460. These are probably homologs, not this organism's own genes.

reaction | equation | compartment | EC | gene rule | PMID
Adenylate Cyclase, Nucleus | ATP -> cAMP + PPi + H+ | cytosol | 4.6.1.1 | pagh:NIES204_13460 or len:LEP3755_10520 or ter:Tery_3412 or oni:Osc7112_0678 or rga:RGR602_CH00817 or rsi:Runsl_2787 or lfs:HFV01_24045 or arp:NIES39_E02730 or oni:Osc7112_4059 or dti:Desti_4098 or sat:SYN_01428 or bof:FQV39_14950 or dto:TOL2_C40630 or rhl:LPU83_pLPU83d0820 or cbi:CLJ_B0238 or aba:Acid345_2395 or rpon:G3256_12385 or dba:Dbac_0632 | -
Adenosine 3',5'-Phosphate 5'-Nucleotidohydrolase, Nucleus | H2O + cAMP -> AMP + H+ | cytosol | 3.1.4.17, 3.1.4.53 | ccoh:SAMEA4530647_0482 | -
Guanylate Cyclase, Nucleus | GTP -> cGMP + PPi + H+ | cytosol | 4.6.1.1, 4.6.1.2 | pagh:NIES204_13460 or len:LEP3755_10520 or ter:Tery_3412 or oni:Osc7112_0678 or rga:RGR602_CH00817 or rsi:Runsl_2787 or lfs:HFV01_24045 or arp:NIES39_E02730 or oni:Osc7112_4059 or dti:Desti_4098 or sat:SYN_01428 or bof:FQV39_14950 or dto:TOL2_C40630 or rhl:LPU83_pLPU83d0820 or cbi:CLJ_B0238 or aba:Acid345_2395 or rpon:G3256_12385 or dba:Dbac_0632 | -
APS:ATP adenylyltransferase | APS + ATP -> Sulfate + AppppA + H+ | cytosol | 2.7.7.53 | pfi:PFC_04760 or atm:ANT_07310 or apb:SAR116_1362 | -
ADP:ATP adenylyltransferase | ATP + ADP -> Phosphate + H+ + AppppA | cytosol | 2.7.7.53 | pfi:PFC_04760 or atm:ANT_07310 or apb:SAR116_1362 | -
2'-Deoxyadenosine 5'-Triphosphate:Oxydized-Thioredoxin 2'-Oxidoreductase | ATP + trdrd <-> dATP + H2O + trdox | cytosol | 1.17.4.2 | aoe:Clos_0452 | -
dATP:pyruvate 2-O-phosphotransferase | Phosphoenolpyruvate + H+ + dADP <-> Pyruvate + dATP | cytosol | 2.7.1.40 | cbi:CLJ_B3675 | -
GTP:pyruvate 2-O-phosphotransferase | GDP + Phosphoenolpyruvate + H+ <-> Pyruvate + GTP | cytosol | 2.7.1.40 | cbi:CLJ_B3675 | -
dATP:pyruvate O2-phosphotransferase | Phosphoenolpyruvate + H+ + dGDP <-> Pyruvate + dGTP | cytosol | 2.7.1.40 | cbi:CLJ_B3675 | -
2'-Deoxyguanosine 5'-Triphosphate:Oxydized-Thioredoxin 2'-Oxidoreductase | GTP + trdrd <-> dGTP + H2O + trdox | cytosol | 1.17.4.2 | aoe:Clos_0452 | -
2'-Deoxyguanosine 5'-triphosphate diphosphohydrolase | H2O + dGTP -> dGMP + PPi + 2 H+ | cytosol | 3.6.1.-, 3.6.1.19 | ntr:B0W44_04475 or capn:CBG49_13380 or cbi:CLJ_B3542 | -
Dgmp Phosphotransferase | ATP + H+ + dGMP <-> ADP + dGDP | cytosol | 2.7.4.12, 2.7.4.8 | cbo:CBO2513 or cbi:CLJ_0115 or aac:Aaci_0066 | -
2'-Deoxyguanosine 5'-diphosphate:oxidized-thioredoxin | GDP + trdrd <-> dGDP + H2O + trdox | cytosol | 1.17.4.1 | cbi:CLJ_B3042 or cbi:CLJ_B3041 | -
2'-Deoxyadenosine 5'-diphosphate:oxidized-thioredoxin | ADP + trdrd <-> dADP + H2O + trdox | cytosol | 1.17.4.1 | cbi:CLJ_B3042 or cbi:CLJ_B3041 | -
Atp:Damp Phosphotransferase | dAMP + ATP + H+ <-> ADP + dADP | cytosol | 2.7.4.11, 2.7.4.3 | cbi:CLJ_B3768 | -
2'-Deoxyguanosine 5'-monophosphate phosphohydrolase | H2O + dGMP -> Deoxyguanosine + Phosphate | cytosol | 3.1.3.5 | cbi:CLJ_B0281 or pib:BBD41_29180 or bpus:UP12_04735 or tco:Theco_3574 | -
dGTP triphosphohydrolase | H2O + dGTP <-> Deoxyguanosine + H+ + Triphosphate | cytosol | 3.1.5.1 | cbi:CLJ_B3196 | -
Adp-Ribose Pyrophosphatase | ADPribose + H2O -> AMP + 2 H+ + ribose-5-phosphate | cytosol | 3.6.1.-, 3.6.1.13, 3.6.1.21 | mla:Mlab_0185 or cby:CLM_2030 or cbi:CLJ_B0547 | -
Gtp Diphosphokinase | ATP + GTP <-> Guanosine 5'-triphosphate,3'-diphosphate + AMP + 2 H+ | cytosol | 2.7.6.5 | cbo:CBO0185 or cbi:CLJ_B3324 or fte:Fluta_3120 | -
Guanosine-5'-Triphosphate,3'-Diphosphate Pyrophosphatase | H2O + Guanosine 5'-triphosphate,3'-diphosphate -> Phosphate + H+ + Guanosine 3',5'-bis(diphosphate) | cytosol | 3.6.1.11, 3.6.1.40 | tid:Thein_0147 | -
Guanosine-3',5'-bis(diphosphate) 3'-pyrophosphohydrolase | Guanosine 3',5'-bis(diphosphate) + H2O -> PPi + GDP | cytosol | 3.1.7.2 | cbi:CLJ_B3324 | -
Adenylylsulfate Kinase | ATP + APS <-> ADP + 3-phosphoadenylylsulfate + H+ | cytosol | 2.7.1.25 | cer:RGRSB_0127 or pmob:HG718_01310 or ctyk:CTK_C12920 or rhz:RHPLAN_51790 or nmv:NITMOv2_0338 or bsym:CIT39_26695 or ahu:A6A40_03165 or brk:CWS35_01960 or nio:NITINOP_1277 | -
Glutamine Ribosylpyrophosphate 5-Phosphate Amidotransferase | PRPP + H2O + L-Glutamine -> PPi + L-Glutamate + H+ + 5-Phosphoribosylamine | cytosol | 2.4.2.14 | cbi:CLJ_B3131 or cbi:CLJ_B3166 | -
Phosphoribosylglycinamide Synthetase | 5-Phosphoribosylamine + ATP + Glycine -> GAR + ADP + Phosphate + H+ | cytosol | 6.3.4.13 | cbi:CLJ_B3127 | -
Phosphoribosylglycinamide Formyltransferase | 10-Formyltetrahydrofolate + GAR <-> H+ + Tetrahydrofolate + N-Formyl-GAR | cytosol | 2.1.2.2 | cbi:CLJ_B3129 | -
10-Formyltetrahydrofolate:5'-phosphoribosyl-5-amino-4- | 10-Formyltetrahydrofolate + AICAR <-> FAICAR + Tetrahydrofolate | cytosol | 2.1.2.3 | cbi:CLJ_B3128 | -
IMP 1,2-hydrolase (decyclizing) | FAICAR -> H2O + IMP | cytosol | 2.1.2.3, 3.5.4.10 | cbi:CLJ_B3128 | -
IMP dehydrogenase | IMP + H2O + NAD <-> NADH + H+ + XMP | cytosol | 1.1.1.205 | cbi:CLJ_B3576 or pth:PTH_0801 or saf:SULAZ_0484 or mka:MK1600 or chry:CEY12_12460 or nid:NPIRD3C_0486 | -
Gmp Synthetase | ATP + XMP + NH3 -> PPi + AMP + GMP + 3 H+ | cytosol | 6.3.4.1, 6.3.5.2 | lsz:JCM16776_0247 or cbi:CLJ_B3575 | -
Guanylate Kinase | ATP + H+ + GMP <-> ADP + GDP | cytosol | 2.7.4.8 | cbo:CBO2513 or cbi:CLJ_0115 or aac:Aaci_0066 | -
5'-AMP nucleotidase | H2O + GMP <-> Phosphate + Guanosine | cytosol | 3.1.3.5 | cbi:CLJ_B0281 or pib:BBD41_29180 or bpus:UP12_04735 or tco:Theco_3574 | -
Guanosine ribohydrolase | Guanosine + H2O <-> Guanine + beta-D-Ribofuranose | cytosol | 3.2.2.1 | cbi:CLJ_B2851 | -
Guanine Deaminase | H2O + H+ + Guanine -> NH3 + XAN | cytosol | 3.5.4.3 | cbi:CLJ_B1336 | -
Xanthine Dehydrogenase | XAN + H2O + NAD <-> Urate + NADH + H+ | cytosol | 1.1.1.204, 1.17.1.4 | bce:BC3168 or cbi:CLJ_B1335 or and:GRQ40_02395 or bce:BC3167 or bsu:BSU32510 or cbi:CLJ_B1333 or cbi:CLJ_B1334 or mta:Moth_1999 | -
Urate,Nadh:Oxygen Oxidoreductase (5-Hydroxyisourate Forming) | NADH + O2 + H+ + Urate -> 5-Hydroxyisourate + H2O + NAD | cytosol | 1.14.13.113 | kgy:EHF36_08190 | -
Hypoxanthine:Nad+ Oxidoreductase | HYXN + H2O + NAD <-> NADH + H+ + XAN | cytosol | 1.17.1.4 | bce:BC3168 or cbi:CLJ_B1335 or and:GRQ40_02395 or bce:BC3167 or bsu:BSU32510 or cbi:CLJ_B1333 or cbi:CLJ_B1334 or mta:Moth_1999 | -
Xmp:Pyrophosphate Phosphoribosyltransferase | PRPP + XAN -> PPi + H+ + XMP | cytosol | 2.4.2.22, 2.4.2.8 | dap:Dacet_2151 or cbi:CLJ_B0371 or cby:CLM_1295 or cbl:CLK_2990 or cbi:CLJ_B3346 | -
GMP synthase | H2O + ATP + L-Glutamine + XMP -> PPi + AMP + L-Glutamate + 3 H+ + GMP | cytosol | 6.3.5.2 | lsz:JCM16776_0247 or cbi:CLJ_B3575 | -
Xanthosine 5'-Phosphate Phosphohydrolase | H2O + XMP -> Phosphate + Xanthosine | cytosol | 3.1.3.5 | cbi:CLJ_B0281 or pib:BBD41_29180 or bpus:UP12_04735 or tco:Theco_3574 | -
RXN0-363 | Xanthosine + H2O <-> D-Ribose + XAN | cytosol | 3.2.2.1, 3.2.2.8 | cbi:CLJ_B2851 | -
Xanthosine:Orthophosphate Ribosyltransferase | XAN + Ribose 1-phosphate -> Phosphate + Xanthosine | cytosol | 2.4.2.-, 2.4.2.1 | cbi:CLJ_B3453 or cbi:CLJ_B2037 | -
Diphosphate 5-Phospho-Alpha-D-Ribosyltransferase | PRPP + Guanine -> PPi + H+ + GMP | cytosol | 2.4.2.22, 2.4.2.7, 2.4.2.8 | dap:Dacet_2151 or syf:Synpcc7942_2454 or cbi:CLJ_B0371 or cbi:CLJ_B2209 or cbo:CBO3060 or cby:CLM_1295 or cbl:CLK_2990 or cbi:CLJ_B3346 | -
Purine Nucleoside Phosphorylase | Guanine + Ribose 1-phosphate -> Phosphate + Guanosine | cytosol | 2.4.2.1, 2.4.2.15 | cbi:CLJ_B3453 or cbi:CLJ_B2037 | -
Deoxyguanosine:orthophosphate ribosyltransferase | Guanine + deoxyribose-1-phosphate -> Phosphate + Deoxyguanosine | cytosol | 2.4.2.1, 2.4.2.4 | cbi:CLJ_B2037 | -
Inosinase | Inosine + H2O <-> HYXN + beta-D-Ribofuranose | cytosol | 3.2.2.1, 3.2.2.2 | cbi:CLJ_B2851 | -
Adenine aminohydrolase | H2O + H+ + Adenine <-> NH3 + HYXN | cytosol | 3.5.4.2 | cbi:CLJ_B0349 | -
Inosine:Phosphate Alpha-D-Ribosyltransferase | HYXN + Ribose 1-phosphate -> Phosphate + Inosine | cytosol | 2.4.2.1, 2.4.2.15 | cbi:CLJ_B3453 or cbi:CLJ_B2037 | -
Adenosine Deaminase | H2O + H+ + Adenosine <-> NH3 + Inosine | cytosol | 3.5.4.4 | cbi:CLJ_B1035 | -
5'-AMP nucleotidase | H2O + IMP <-> Phosphate + Inosine | cytosol | 3.1.3.5, 3.1.3.99 | cbi:CLJ_B0281 or pib:BBD41_29180 or bpus:UP12_04735 or tco:Theco_3574 | -
Deoxyinosine:orthophosphate ribosyltransferase | HYXN + deoxyribose-1-phosphate -> Phosphate + Deoxyinosine | cytosol | 2.4.2.1, 2.4.2.4 | cbi:CLJ_B2037 | -
Deoxyadenosine Aminohydrolase | Deoxyadenosine + H2O + H+ <-> Deoxyinosine + NH3 | cytosol | 3.5.4.4 | cbi:CLJ_B1035 | -
Hypoxanthine Phosphoribosyltransferase | PRPP + HYXN -> PPi + H+ + IMP | cytosol | 2.4.2.8 | cbl:CLK_2990 or cbi:CLJ_B3346 | -
ADENYLOSUCCINATE-SYNTHASE-RXN | GTP + L-Aspartate + IMP -> Phosphate + GDP + 2 H+ + Adenylosuccinate | cytosol | 6.3.4.4 | cbi:CLJ_B3955 | -
6-N-(1,2-dicarboxyethyl)AMP AMP-lyase | Adenylosuccinate <-> AMP + Fumarate | cytosol | 4.3.2.2 | cbi:CLJ_B2620 | -
6-N-(1,2-Dicarboxyethyl)Amp Amp-Lyase | SAICAR <-> AICAR + Fumarate | cytosol | 4.3.2.2 | cbi:CLJ_B2620 | -
N-Ribosyladenine Ribohydrolase | Adenosine + H2O <-> Adenine + beta-D-Ribofuranose | cytosol | 3.2.2.1, 3.2.2.7 | cbi:CLJ_B2851 | -
Amp Phosphoribohydrolase | H2O + AMP <-> Adenine + alpha-D-Ribose 5-phosphate | cytosol | 3.2.2.4 | yin:CH53_2710 | -
ADENPRIBOSYLTRAN-RXN | PRPP + Adenine -> PPi + AMP + H+ | cytosol | 2.4.2.7, 2.4.2.8 | syf:Synpcc7942_2454 or cbi:CLJ_B2209 or cbo:CBO3060 or cbl:CLK_2990 or cbi:CLJ_B3346 | -
Purine Nucleoside Phosphorylase | Phosphate + Adenosine <-> Adenine + Ribose 1-phosphate | cytosol | 2.4.2.1 | cbi:CLJ_B3453 or cbi:CLJ_B2037 | -
Deoxyadenosine:orthophosphate ribosyltransferase | Adenine + deoxyribose-1-phosphate -> Phosphate + Deoxyadenosine | cytosol | 2.4.2.1 | cbi:CLJ_B2037 | -
Phosphoribosylformylglycinamidine Synthase | N-Formyl-GAR + H2O + ATP + L-Glutamine -> ADP + Phosphate + L-Glutamate + H+ + 5'-Phosphoribosylformylglycinamidine | cytosol | 6.3.5.3 | hco:LOKO_01542 or cbi:CLJ_B2810 | -
Phosphoribosylformylglycinamidine Cyclo-Ligase | 5'-Phosphoribosylformylglycinamidine + ATP <-> AIR + ADP + Phosphate + H+ | cytosol | 6.3.3.1 | clt:CM240_2724 or cbi:CLJ_B3130 | -
3.6.4.9-RXN | H2O + ATP -> ADP + Phosphate + H+ | cytosol | 3.6.1.15, 3.6.1.3, 3.6.1.5 | csr:Cspa_c54700 or saf:SULAZ_1426 or gfe:Gferi_08145 or cbi:CLJ_B1351 or cbi:CLJ_B3148 or ntr:B0W44_08030 or apr:Apre_0987 or gps:C427_1952 or mst:Msp_0224 or aaxa:NCTC10138_00241 or cfm:BJL90_02685 or phar:NCTC13077_00022 | -
2'-Deoxyinosine-5'-triphosphate pyrophosphohydrolase | dITP + H2O -> dIMP + PPi + 2 H+ | cytosol | 3.6.1.-, 3.6.1.19 | ntr:B0W44_04475 or capn:CBG49_13380 or cbi:CLJ_B3542 | -
XTP pyrophosphohydrolase | XTP + H2O -> PPi + 2 H+ + XMP | cytosol | 3.6.1.-, 3.6.1.19, 3.6.1.66 | ntr:B0W44_04475 or capn:CBG49_13380 or cbi:CLJ_B3542 | -
GTP diphosphohydrolase (diphosphate-forming) | H2O + GTP -> PPi + 2 H+ + GMP | cytosol | 3.6.1.19, 3.6.1.8 | ntr:B0W44_04475 or capn:CBG49_13380 or cbi:CLJ_B3542 | -
Inosine 5'-triphosphate pyrophosphohydrolase | H2O + ITP -> PPi + 2 H+ + IMP | cytosol | 3.6.1.-, 3.6.1.19, 3.6.1.8 | ntr:B0W44_04475 or capn:CBG49_13380 or cbi:CLJ_B3542 | -
Sulfate Adenylyltransferase | PPi + APS -> ATP + Sulfate | cytosol | 2.7.7.4 | bacq:DOE78_18915 or pmob:HG718_01310 or ctyk:CTK_C12920 or rhz:RHPLAN_51790 or nmv:NITMOv2_0338 or bsym:CIT39_26695 or ahu:A6A40_03165 or brk:CWS35_01960 or nio:NITINOP_1277 | -
1-(5'-Phosphoribosyl)-5-Amino-4-Imidazolecarboxamide:Pyrophosphate Phosphoribosyltransferase | 5-Amino-4-imidazolecarboxyamide + PRPP -> AICAR + PPi + H+ | cytosol | 2.4.2.7 | syf:Synpcc7942_2454 or cbi:CLJ_B2209 or cbo:CBO3060 | -
Adenylokinase | ATP + AMP + H+ <-> 2 ADP | cytosol | 2.7.4.3 | cbi:CLJ_B3768 | -
ATP:carbamate phosphotransferase | ADP + 2 H+ + Carbamoylphosphate -> ATP + CO2 + NH3 | cytosol | 2.7.2.2 | cbi:CLJ_B2824 | -
5'-Nucleotidase | H2O + AMP -> Phosphate + Adenosine | cytosol | 3.1.3.5 | cbi:CLJ_B0281 or pib:BBD41_29180 or bpus:UP12_04735 or tco:Theco_3574 | -
2'-Deoxyadenosine 5'-monophosphate phosphohydrolase | H2O + dAMP -> Phosphate + Deoxyadenosine | cytosol | 3.1.3.5 | cbi:CLJ_B0281 or pib:BBD41_29180 or bpus:UP12_04735 or tco:Theco_3574 | -
5-carboxyamino-1-(5-phospho-D-ribosyl)imidazole carboxymutase | 5'-Phosphoribosyl-4-carboxy-5-aminoimidazole -> 5-phosphoribosyl-5-carboxyaminoimidazole + H+ | cytosol | 5.4.99.18 | cbi:CLJ_B3133 or sulj:SJPD1_2045 | -
Phosphoribosylaminoimidazole-Succinocarboxamide Synthetase | ATP + L-Aspartate + 5'-Phosphoribosyl-4-carboxy-5-aminoimidazole -> ADP + Phosphate + 2 H+ + SAICAR | cytosol | 6.3.2.6 | cbi:CLJ_B3132 or mik:FOE78_19025 | -

Genes: lsz:JCM16776_0247, cbi:CLJ_B3575, pagh:NIES204_13460, len:LEP3755_10520, ter:Tery_3412, oni:Osc7112_0678, rga:RGR602_CH00817, rsi:Runsl_2787, lfs:HFV01_24045, arp:NIES39_E02730, oni:Osc7112_4059, dti:Desti_4098, sat:SYN_01428, bof:FQV39_14950, dto:TOL2_C40630, rhl:LPU83_pLPU83d0820, cbi:CLJ_B0238, aba:Acid345_2395, rpon:G3256_12385, dba:Dbac_0632, pfi:PFC_04760, atm:ANT_07310, apb:SAR116_1362, aoe:Clos_0452, mla:Mlab_0185, cby:CLM_2030, cbi:CLJ_B0547, bce:BC3168, cbi:CLJ_B1335, and:GRQ40_02395, bce:BC3167, bsu:BSU32510, cbi:CLJ_B1333, cbi:CLJ_B1334, mta:Moth_1999, cbo:CBO0185, cbi:CLJ_B3324, fte:Fluta_3120, cbi:CLJ_B3127, cbi:CLJ_B3576, pth:PTH_0801, saf:SULAZ_0484, mka:MK1600, chry:CEY12_12460, nid:NPIRD3C_0486, clt:CM240_2724, cbi:CLJ_B3130, cer:RGRSB_0127, pmob:HG718_01310, ctyk:CTK_C12920, rhz:RHPLAN_51790, nmv:NITMOv2_0338, bsym:CIT39_26695, ahu:A6A40_03165, brk:CWS35_01960, nio:NITINOP_1277, cbi:CLJ_B3042, cbi:CLJ_B3041, cbi:CLJ_B3131, cbi:CLJ_B3166, hco:LOKO_01542, cbi:CLJ_B2810, csr:Cspa_c54700, saf:SULAZ_1426, gfe:Gferi_08145, cbi:CLJ_B1351, cbi:CLJ_B3148, ntr:B0W44_08030, apr:Apre_0987, gps:C427_1952, mst:Msp_0224, aaxa:NCTC10138_00241, cfm:BJL90_02685, phar:NCTC13077_00022, cbi:CLJ_B2620, yin:CH53_2710, cbi:CLJ_B1336, ntr:B0W44_04475, capn:CBG49_13380, cbi:CLJ_B3542, bacq:DOE78_18915, dap:Dacet_2151, cbi:CLJ_B0371, cby:CLM_1295, cbl:CLK_2990, cbi:CLJ_B3346, syf:Synpcc7942_2454, cbi:CLJ_B2209, cbo:CBO3060, cbi:CLJ_B3768, cbi:CLJ_B2851, cbi:CLJ_B1035, kgy:EHF36_08190, cbi:CLJ_B3129, cbi:CLJ_B2824, ccoh:SAMEA4530647_0482, cbi:CLJ_B0349, cbi:CLJ_B3955, cbi:CLJ_B3675, cbi:CLJ_B3453, cbi:CLJ_B2037, cbo:CBO2513, cbi:CLJ_0115, aac:Aaci_0066, cbi:CLJ_B0281, pib:BBD41_29180, bpus:UP12_04735, tco:Theco_3574, cbi:CLJ_B3133, sulj:SJPD1_2045, tid:Thein_0147, cbi:CLJ_B3132, mik:FOE78_19025, cbi:CLJ_B3128, cbi:CLJ_B3196